# De Novo Triacylglycerol Biosynthesis TG(20:0/12:0/19:0) (SMP0104591, PW105632)

Organism: Rattus norvegicus
Category: Metabolic

## Description
A triglyceride (TG, triacylglycerol, TAG, or triacylglyceride) is an ester derived from glycerol and three fatty acids. Triglycerides are the main constituents of body fat in humans and other animals, as well as vegetable fat. They are also present in the blood to enable the bidirectional transference of adipose fat and blood glucose from the liver, and are a major component of human skin oils (Wikipedia). De novo biosynthesis of triglycerides is also known as the phosphatidic acid pathway, and it is mainly associated with the liver and adipose tissue. All membrane-localized enzymes are coloured dark green in the image. First, dihydroxyacetone phosphate (or glycerone phosphate) from glycolysis is used by the cytosolic enzyme glycerol-3-phosphate dehydrogenase [NAD(+)] to synthesize sn-glycerol 3-phosphate. Second, the mitochondrial outer membrane enzyme glycerol-3-phosphate acyltransferase esterifies an acyl-group to the sn-1 position of sn-glycerol 3-phosphate to form 1-acyl-sn-glycerol 3-phosphate (lysophosphatidic acid or LPA). The next three steps are localized to the endoplasmic reticulum membrane. The enzyme 1-acyl-sn-glycerol-3-phosphate acyltransferase converts LPA into phosphatidic acid (1,2-diacyl-sn-glycerol 3-phosphate) by esterifying an acyl-group to the sn-2 position of the glycerol backbone. Next, magnesium-dependent phosphatidate phosphatase catalyzes the conversion of phosphatidic acid into diacylglycerol. Last, the enzyme diacylglycerol O-acyltransferase synthesizes triacylglycerol from diacylglycerol and a fatty acyl-CoA.

## Proteins
Glycerol-3-phosphate dehydrogenase [NAD(+)] (Gpd1l, D3ZAP9); Glycerol-3-phosphate acyltransferase 2, mitochondrial (Gpat2, D3ZI76); 1-acylglycerol-3-phosphate O-acyltransferase 1; Lipin 2; Diacylglycerol O-acyltransferase 1 (Dgat1, Q9ERM3)

## Metabolites
Coenzyme A; DG(20:0/12:0/0:0); Dihydroxyacetone phosphate; Eicosanoyl-CoA; Glycerol 3-phosphate; Hydrogen Ion; LPA(20:0/0:0); Lauroyl-CoA; NAD; NADH; Nonadecanoyl-CoA; PA(20:0/12:0); Phosphate; TG(20:0/12:0/19:0); Water

## Reactions
1. NADH + Dihydroxyacetone phosphate + Hydrogen Ion => NAD + Glycerol 3-phosphate; catalyst: Glycerol-3-phosphate dehydrogenase [NAD(+)], cytoplasmic (Gpd1l)
2. Eicosanoyl-CoA + Glycerol 3-phosphate => Coenzyme A + LPA(20:0/0:0); catalyst: Glycerol-3-phosphate acyltransferase 2, mitochondrial (Gpat2)
3. Transport: LPA(20:0/0:0) [Mitochondrial Outer Membrane] => LPA(20:0/0:0) [Endoplasmic Reticulum Membrane]
4. LPA(20:0/0:0) + Lauroyl-CoA => Coenzyme A + PA(20:0/12:0); catalyst: 1-acylglycerol-3-phosphate O-acyltransferase 1
5. Water + PA(20:0/12:0) => DG(20:0/12:0/0:0) + Phosphate; catalyst: Lipin 2
6. DG(20:0/12:0/0:0) + Nonadecanoyl-CoA => Coenzyme A + TG(20:0/12:0/19:0); catalyst: Diacylglycerol O-acyltransferase (Dgat1)

## Linked pathways
Glycolysis via Dihydroxyacetone phosphate